Pyrimidine synthesis in Staphylococcus aureus subsp aureus CIG1150
Subsystem of AGORA2 Staphylococcus aureus subsp aureus CIG1150, a genome-scale metabolic model of Staphylococcus aureus subsp aureus CIG1150, version 2.01. It holds 23 reactions and 14 genes.

1. Carbamoyl-Phosphate Synthase (Glutamine-Hydrolysing) (CBPS), EC 6.3.5.5
   2 ATP + L-glutamine + H2O + Bicarbonate -> 2 ADP + Carbamoyl phosphate + L-glutamate + 2 H+ + phosphate  (cytosol)
   Genes: 931444.3.1707_4.peg or 931444.3.1708_1.peg

2. aspartate carbamoyltransferase (ASPCT), EC 2.1.3.2
   L-aspartate + Carbamoyl phosphate -> N-Carbamoyl-L-aspartate + H+ + phosphate  (cytosol)
   Genes: 931444.3.1705_5.peg

3. Dihydroorotase (DHORTS), EC 3.5.2.3
   (S)-dihydroorotate + H2O <-> N-Carbamoyl-L-aspartate + H+  (cytosol)
   Genes: 931444.3.1706_6.peg

4. CTP Synthase (Glutamine) (CTPS2), EC 6.3.4.2
   ATP + L-glutamine + H2O + UTP -> ADP + CTP + L-glutamate + 2 H+ + phosphate  (cytosol)
   Genes: 931444.3.2389_19.peg

5. dihydoorotic acid dehydrogenase (quinone8) (DHORD2), EC 1.3.5.2
   (S)-dihydroorotate + Ubiquinone-8 -> Orotate + Ubiquinol-8  (cytosol)
   Genes: 931444.3.452_12.peg

6. Orotidine-5-phosphate pyrophosphate phosphoribosyltransferase (OROTPT), EC 2.4.2.10
   Orotate + 5-Phospho-alpha-D-ribose 1-diphosphate -> Orotidine 5-phosphate + Diphosphate  (cytosol)
   Genes: 931444.3.1710_13.peg

7. Orotidine-5-Phosphate Decarboxylase (OMPDC), EC 4.1.1.23
   H+ + Orotidine 5-phosphate -> CO2 + UMP  (cytosol)
   Genes: 931444.3.1709_14.peg

8. dihydroorotic acid (menaquinone-8) (DHORD5), EC 1.3.5.2
   (S)-dihydroorotate + Menaquinone 8 -> Menaquinol 8 + Orotate  (cytosol)
   Genes: 931444.3.452_12.peg

9. Uridine Kinase (ATP:Uridine) (URIK1), EC 2.7.1.213, 2.7.1.48
   ATP + Uridine -> ADP + H+ + UMP  (cytosol)
   Genes: DH49_RS14730

10. cytidine kinase (dCTP:Cytidine) (URIK10), EC 2.7.1.48
   Cytidine + dCTP -> CMP + dCDP + H+  (cytosol)
   Genes: DH49_RS14730

11. cytidine kinase (dUTP:Cytidine) (URIK11), EC 2.7.1.48
   Cytidine + dUTP -> CMP + dUDP + H+  (cytosol)
   Genes: DH49_RS14730

12. cytidine kinase (dATP:Cytidine) (URIK12), EC 2.7.1.48
   Cytidine + dATP -> CMP + dADP + H+  (cytosol)
   Genes: DH49_RS14730

13. cytidine kinase (dGTP:Cytidine) (URIK13), EC 2.7.1.48
   Cytidine + dGTP -> CMP + dGDP + H+  (cytosol)
   Genes: DH49_RS14730

14. cytidine kinase (dTTP:Cytidine) (URIK14), EC 2.7.1.48
   Cytidine + dTTP -> CMP + dTDP + H+  (cytosol)
   Genes: DH49_RS14730

15. uridine kinase (GTP:Uridine) (URIK2), EC 2.7.1.48
   GTP + Uridine -> GDP + H+ + UMP  (cytosol)
   Genes: DH49_RS14730

16. uridine kinase (ITP:Uridine) (URIK3), EC 2.7.1.48
   ITP(3-) + Uridine -> H+ + IDP(3-) + UMP  (cytosol)
   Genes: DH49_RS14730

17. uridine kinase (UTP:Uridine) (URIK4), EC 2.7.1.48
   Uridine + UTP -> H+ + UDP + UMP  (cytosol)
   Genes: DH49_RS14730

18. uridine kinase (dCTP:Uridine) (URIK5), EC 2.7.1.48
   dCTP + Uridine -> dCDP + H+ + UMP  (cytosol)
   Genes: DH49_RS14730

19. uridine kinase (dUTP:Uridine) (URIK6), EC 2.7.1.48
   dUTP + Uridine -> dUDP + H+ + UMP  (cytosol)
   Genes: DH49_RS14730

20. uridine kinase (dATP:Uridine) (URIK7), EC 2.7.1.48
   dATP + Uridine -> dADP + H+ + UMP  (cytosol)
   Genes: DH49_RS14730

21. uridine kinase (dGTP:Uridine) (URIK8), EC 2.7.1.48
   dGTP + Uridine -> dGDP + H+ + UMP  (cytosol)
   Genes: DH49_RS14730

22. uridine kinase (dTTP:Uridine) (URIK9), EC 2.7.1.48
   dTTP + Uridine -> dTDP + H+ + UMP  (cytosol)
   Genes: DH49_RS14730

23. yUMP synthetase (YUMPS), EC 4.2.1.70
   alpha-D-Ribose 5-phosphate + uracil <-> H2O + Pseudouridine 5-phosphate  (cytosol)
   Genes: (DH49_RS04755 and DH49_RS13075) or (DH49_RS15380 and unknown gene and DH49_RS12700 and unknown genes and DH49_RS14165)

Genes: 931444.3.1705_5.peg, 931444.3.1707_4.peg, 931444.3.1708_1.peg, 931444.3.2389_19.peg, 931444.3.452_12.peg, 931444.3.1706_6.peg, 931444.3.1709_14.peg, 931444.3.1710_13.peg, DH49_RS14730, DH49_RS04755, DH49_RS13075, DH49_RS15380, DH49_RS12700, DH49_RS14165